Membrane Lipid Metabolism in an organism or community that the file does not name
Subsystem of modelGb1_bin17 (Angione-Lab/XTREAM-WP2-metabolic-modelling), a genome-scale metabolic model of an organism or community that the file does not name. It holds 19 reactions and 4 genes.
The model file names no subsystems; reactions are grouped by the subsystem or pathway that their identifiers have in BiGG, VMH, KEGG or MetaCyc, so a group may be only a fragment of its pathway.

- Tetradecenoyl-CoA (n-C14:1CoA) ⇌ Trans-Tetradec-2-enoyl-CoA in the cytosol. 3-cis-2-trans-enoyl-CoA isomerase (EC 5.3.3.8), encoded by NODE_11678_length_5705_cov_13_853274 or NODE_2116_length_13984_cov_15_615263.
- FAD + Tetradecanoyl-CoA (n-C14:0CoA) ⇌ FADH2 + Trans-Tetradec-2-enoyl-CoA in the cytosol. Acyl-CoA dehydrogenase (tetradecanoyl-CoA) (EC 1.3.3.6, 1.3.8.7, 1.3.8.8, 1.3.8.9, 1.3.99.-, 1.3.99.3), no gene assigned.
- (S)-3-Hydroxytetradecanoyl-CoA ⇌ H2O + Trans-Tetradec-2-enoyl-CoA in the cytosol. 3-hydroxyacyl-CoA dehydratase (3-hydroxytetradecanoyl-CoA) (EC 4.2.1.17, 4.2.1.74), encoded by NODE_11678_length_5705_cov_13_853274 or NODE_2116_length_13984_cov_15_615263.
- Hexadecenoyl-CoA (n-C16:1CoA) ⇌ Trans-Hexadec-2-enoyl-CoA in the cytosol. 3-cis-2-trans-enoyl-CoA isomerase (EC 5.3.3.8), encoded by NODE_11678_length_5705_cov_13_853274 or NODE_2116_length_13984_cov_15_615263.
- (S)-3-Hydroxyhexadecanoyl-CoA ⇌ H2O + Trans-Hexadec-2-enoyl-CoA in the cytosol. 3-hydroxyacyl-CoA dehydratase (3-hydroxyhexadecanoyl-CoA) (EC 4.2.1.17, 4.2.1.74), encoded by NODE_11678_length_5705_cov_13_853274 or NODE_2116_length_13984_cov_15_615263.
- Octadecenoyl-CoA (n-C18:1CoA) ⇌ Trans-Octadec-2-enoyl-CoA in the cytosol. 3-cis-2-trans-enoyl-CoA isomerase (EC 5.3.3.8), encoded by NODE_11678_length_5705_cov_13_853274 or NODE_2116_length_13984_cov_15_615263.
- (S)-3-Hydroxyoctadecanoyl-CoA ⇌ H2O + Trans-Octadec-2-enoyl-CoA in the cytosol. 3-hydroxyacyl-CoA dehydratase (3-hydroxyoctadecanoyl-CoA) (EC 4.2.1.134, 4.2.1.17), encoded by NODE_11678_length_5705_cov_13_853274 or NODE_2116_length_13984_cov_15_615263.
- (S)-3-Hydroxybutanoyl-CoA ⇌ Crotonoyl-CoA + H2O in the cytosol. 3-hydroxyacyl-CoA dehydratase (3-hydroxybutanoyl-CoA) (EC 4.2.1.150, 4.2.1.17, 4.2.1.55), encoded by NODE_11678_length_5705_cov_13_853274 or NODE_2116_length_13984_cov_15_615263.
- (S)-3-Hydroxydodecanoyl-CoA ⇌ Trans-Dodec-2-enoyl-CoA + H2O in the cytosol. 3-hydroxyacyl-CoA dehydratase (3-hydroxydodecanoyl-CoA) (EC 4.2.1.17, 4.2.1.74), encoded by NODE_11678_length_5705_cov_13_853274 or NODE_2116_length_13984_cov_15_615263.
- 3-Oxotetradecanoyl-CoA + H+ + NADH ⇌ (S)-3-Hydroxytetradecanoyl-CoA + NAD+ in the cytosol. 3-hydroxyacyl-CoA dehydrogenase (3-oxotetradecanoyl-CoA) (EC 1.1.1.211, 1.1.1.35), no gene assigned.
- (S)-3-Hydroxyhexadecanoyl-CoA + NAD+ → 3-Oxohexadecanoyl-CoA + H+ + NADH in the cytosol. 3-hydroxyacyl-CoA dehydrogenase (3-oxohexadecanoyl-CoA) (EC 1.1.1.211, 1.1.1.35), no gene assigned.
- 3-Oxohexadecanoyl-CoA + CoA → Acetyl-CoA + Tetradecanoyl-CoA (n-C14:0CoA) in the cytosol. 3-ketoacyl-CoA thiolase, no gene assigned.
- Acetyl-CoA + Butanoyl-CoA ⇌ 3-Oxohexanoyl-CoA + CoA in the cytosol. Acetyl-CoA C-acyltransferase (butanoyl-CoA) (r) (EC 2.3.1.16, 2.3.1.9), no gene assigned.
- 3-Oxohexanoyl-CoA + H+ + NADH ⇌ (S)-3-Hydroxyhexanoyl-CoA + NAD+ in the cytosol. 3-hydroxyacyl-CoA dehydrogenase (3-oxohexanoyl-CoA) (EC 1.1.1.211, 1.1.1.35), no gene assigned.
- (S)-3-Hydroxyhexanoyl-CoA ⇌ H2O + Trans-Hex-2-enoyl-CoA in the cytosol. 3-hydroxyacyl-CoA dehydratase (3-hydroxyhexanoyl-CoA) (EC 4.2.1.17, 4.2.1.74), encoded by NODE_11678_length_5705_cov_13_853274 or NODE_2116_length_13984_cov_15_615263.
- 3-Oxooctadecanoyl-CoA + CoA ⇌ Acetyl-CoA + Palmitoyl-CoA (n-C16:0CoA) in the cytosol. Acetyl-CoA acyltransferase (hexadecanoyl-CoA), (r), no gene assigned.
- Acetyl-CoA + ATP + Bicarbonate → ADP + H+ + Malonyl CoA + Phosphate in the cytosol. Acetyl-CoA carboxylase (EC 6.4.1.2), encoded by NODE_5891_length_8252_cov_13_351714.
- Acetyl-CoA + Oxalate ⇌ Acetate + Oxalyl-CoA in the cytosol. Acetyl-CoA:oxalate CoA-transferase, encoded by NODE_56435_length_2280_cov_19_755506.
- (S)-3-Hydroxyoctadecanoyl-CoA + NAD+ → 3-Oxooctadecanoyl-CoA + H+ + NADH in the cytosol. 3-hydroxyacyl-CoA dehydrogenase (3-oxooctadecanoyl-CoA) (EC 1.1.1.35), encoded by NODE_2116_length_13984_cov_15_615263.

Genes: NODE_5891_length_8252_cov_13_351714, NODE_56435_length_2280_cov_19_755506, NODE_11678_length_5705_cov_13_853274, NODE_2116_length_13984_cov_15_615263